One subsystem of blankName (saracardoso/Metabolic_Models), a genome-scale metabolic model of Homo sapiens: 17 reactions and 27 genes.

reaction | equation | compartment | EC | gene rule | PMID
MAR00454 | ATP + glyceraldehyde → ADP + GAP + H+ | cytosol | 2.7.1.28 | - | 12125098 Closed in the default model.
MAR04315 | D-glucitol + NAD+ → fructose + H+ + NADH | cytosol | 1.1.1.14 | SORD | - Closed in the default model.
MAR04319 | ATP + fructose → ADP + fructose-6-phosphate + H+ | cytosol | 2.7.1.1 | HKDC1 or HK1 or HK2 or HK3 | 16906315, 7061426, 7150652, 8717435 Closed in the default model.
MAR04297 | ATP + fructose-6-phosphate → ADP + fructose-2,6-bisphosphate + H+ | cytosol | 2.7.1.105 | PFKFB4 or PFKFB2 or PFKFB1 or PFKFB3 | 7506254, 7688733 Closed in the default model.
MAR04706 | fructose-2,6-bisphosphate + H2O → fructose-6-phosphate + Pi | cytosol | 3.1.3.46, 3.1.3.11 | TIGAR or DLX4 or PFKFB4 or PFKFB2 or PFKFB1 or PFKFB3 | 11245921, 12379646, 15170386, 15581487, 16316985, 2837207 Closed in the default model.
MAR04383 | fructose-6-phosphate ⇌ mannose-6-phosphate | cytosol | 5.3.1.8 | MPI | 10571009, 12231825, 15033941, 2085314, 7702210, 8381960
MAR04385 | mannose-6-phosphate → mannose-1-phosphate | cytosol | 5.4.2.8 | POLR3H or PMM1 or PMM2 | 10593562, 12889654, 15361947
MAR04386 | GDP + H+ + mannose-1-phosphate → GDP-mannose + Pi | cytosol | 2.7.7.22, 2.7.7.13 | GMPPA or RNF123 or GMPPB or AMIGO3 | 13876695
MAR04399 | GDP-mannose → GDP-4-dehydro-6-deoxy-D-mannose + H2O | cytosol | 4.2.1.47 | GMDS | 9893952
MAR04400 | GDP-4-dehydro-6-deoxy-D-mannose + H+ + NADH → GDP-L-fucose + NAD+ | cytosol | 1.1.1.271 | GFUS | 10410995, 2428310, 9603974
MAR04401 | GDP-L-fucose + PPi ⇌ GTP + H+ + L-fucose-1-phosphate | cytosol | 2.7.7.30 | TNNI3K or FPGT or FPGT-TNNI3K | 5646162, 6251080
MAR04402 | 6-deoxy-L-galactose + ATP ⇌ ADP + H+ + L-fucose-1-phosphate | cytosol | 2.7.1.52 | FCSK | 12056818, 12413479
MAR08768 | GDP-4-dehydro-6-deoxy-D-mannose + H+ + NADPH → GDP-L-fucose + NADP+ | cytosol | 1.1.1.271 | GFUS | -
MAR04387 | GTP + H+ + mannose-1-phosphate → GDP-mannose + PPi | cytosol | 2.7.7.13 | GMPPA or GMPPB or AMIGO3 | 10025667, 8549746, 9451026 Closed in the default model.
MAR04316 | D-glucitol + NADP+ ⇌ glucose + H+ + NADPH | cytosol | 1.1.1.21 | AKR1B1 or AKR1B10 | -
MAR04490 | ATP + mannose → ADP + H+ + mannose-6-phosphate | cytosol | 2.7.1.1 | HKDC1 or HK1 or HK2 or HK3 | 16906315, 7061426, 7150652, 8717435
Aldehyde Reductase | D-glucitol + NAD+ → glucose + H+ + NADH | cytosol | 1.1.1.21 | - | 9537432 Closed in the default model.

Genes: PFKFB4, PFKFB2, PFKFB1, PFKFB3, SORD, AKR1B1, AKR1B10, HKDC1, HK1, HK2, HK3, MPI, POLR3H, PMM1, PMM2, GMPPA, RNF123, GMPPB, AMIGO3, GMDS, GFUS, TNNI3K, FPGT, FPGT-TNNI3K, FCSK, TIGAR, DLX4

Subsystem: Fructose and mannose metabolism